Nostoc-punctiforme (paromita98/RECONSTRUCTION-OF-GENOME-SCALE-METABOLIC-MODEL): petroselinate biosynthesis
Organism: Nostoc punctiforme
25 reactions and 10 genes.

1. (3R)-3-Hydroxypalmitoyl-[acyl-carrier-protein]:NADP+ oxidoreductase, EC 2.3.1.86
   NADP + R-3-hydroxypalmitoyl-acyl-carrierprotein- ⇌ H+ + NADPH + 3-oxohexadecanoyl-acp  (cytosol)
   Genes: NC_010628_1_2510879_2509419 or NC_010628_1_2895651_2896391 or NC_010628_1_7824676_7826193
   KEGG R04543; MetaNetX MNXR94946

2. (3R)-3-Hydroxyhexanoyl-[acyl-carrier-protein]:NADP+ oxidoreductase, EC 2.3.1.86
   NADP + D-3-Hydroxyhexanoyl-[acp] ⇌ H+ + NADPH + 3-Oxohexanoyl-[acp]  (cytosol)
   Genes: NC_010628_1_2510879_2509419 or NC_010628_1_2895651_2896391 or NC_010628_1_7824676_7826193
   KEGG R04953; MetaNetX MNXR94952

3. (3R)-3-Hydroxybutanoyl-[acyl-carrier protein]:NADP+ oxidoreductase, EC 2.3.1.86
   NADP + (R)-3-Hydroxybutanoyl-[acyl-carrier protein] ⇌ H+ + NADPH + Acetoacetyl-ACP  (cytosol)
   Genes: NC_010628_1_2510879_2509419 or NC_010628_1_2895651_2896391 or NC_010628_1_7824676_7826193
   KEGG R04533; MetaNetX MNXR94951

4. (3R)-3-Hydroxydodecanoyl-[acyl-carrier-protein]:NADP+ oxidoreductase, EC 2.3.1.86
   NADP + D-3-Hydroxydodecanoyl-[acp] ⇌ H+ + NADPH + 3-oxododecanoyl-acp  (cytosol)
   Genes: NC_010628_1_2510879_2509419 or NC_010628_1_2895651_2896391 or NC_010628_1_7824676_7826193
   KEGG R04964; MetaNetX MNXR94942

5. (3R)-3-Hydroxyoctanoyl-[acyl-carrier-protein]:NADP+ oxidoreductase, EC 2.3.1.86
   NADP + (R)-3-Hydroxyoctanoyl-[acyl-carrier protein] ⇌ H+ + NADPH + 3-oxooctanoyl-acp  (cytosol)
   Genes: NC_010628_1_2510879_2509419 or NC_010628_1_2895651_2896391 or NC_010628_1_7824676_7826193
   KEGG R04536; MetaNetX MNXR94953

6. (3R)-3-Hydroxytetradecanoyl-[acyl-carrier-protein]:NADP+ oxidoreductase, EC 2.3.1.86
   NADP + HMA ⇌ H+ + NADPH + 3-oxotetradecanoyl-acp  (cytosol)
   Genes: NC_010628_1_2510879_2509419 or NC_010628_1_2895651_2896391 or NC_010628_1_7824676_7826193
   KEGG R04566; MetaNetX MNXR94944

7. Octanoyl-[acyl-carrier protein]:malonyl-[acyl-carrier-protein] C-acyltransferase (decarboxylating), EC 2.3.1.179, 2.3.1.41
   H+ + Octanoyl-ACP + Malonyl-acyl-carrierprotein- → CO2 + 3-oxodecanoyl-acp + ACP  (cytosol)
   Genes: NC_010628_1_144426_145388 or NC_010628_1_2510879_2509419 or NC_010628_1_2513882_2512920 or NC_010628_1_2515293_2514070 or NC_010628_1_4586763_4587887 or NC_010628_1_5668070_5666844 or NC_010628_1_7824676_7826193
   KEGG R04960; MetaNetX MNXR109251

8. (3R)-3-Hydroxydecanoyl-[acyl-carrier-protein]:NADP+ oxidoreductase, EC 2.3.1.86
   H+ + NADPH + 3-oxodecanoyl-acp → NADP + (R)-3-Hydroxydecanoyl-[acyl-carrier protein]  (cytosol)
   Genes: NC_010628_1_2510879_2509419 or NC_010628_1_2895651_2896391 or NC_010628_1_7824676_7826193
   KEGG R04534; MetaNetX MNXR94941

9. Tetradecanoyl-[acyl-carrier protein]:malonyl-[acyl-carrier-protein] C-acyltransferase (decarboxylating), EC 2.3.1.179, 2.3.1.41
   H+ + Myristoyl-ACP + Malonyl-acyl-carrierprotein- → CO2 + 3-oxohexadecanoyl-acp + ACP  (cytosol)
   Genes: NC_010628_1_144426_145388 or NC_010628_1_2510879_2509419 or NC_010628_1_2513882_2512920 or NC_010628_1_2515293_2514070 or NC_010628_1_4586763_4587887 or NC_010628_1_5668070_5666844 or NC_010628_1_7824676_7826193
   KEGG R04968; MetaNetX MNXR109257

10. dodecanoyl-[acyl-carrier-protein]:malonyl-[acyl-carrier-protein] C-acyltransferase (decarboxylating), EC 2.3.1.179, 2.3.1.41
   H+ + Dodecanoyl-ACP + Malonyl-acyl-carrierprotein- → CO2 + 3-oxotetradecanoyl-acp + ACP  (cytosol)
   Genes: NC_010628_1_144426_145388 or NC_010628_1_2510879_2509419 or NC_010628_1_2513882_2512920 or NC_010628_1_2515293_2514070 or NC_010628_1_4586763_4587887 or NC_010628_1_5668070_5666844 or NC_010628_1_7824676_7826193
   KEGG R04726; MetaNetX MNXR109082

11. butyryl-[acyl-carrier protein]:malonyl-[acyl-carrier-protein] C-acyltransferase (decarboxylating), EC 2.3.1.179, 2.3.1.41
   H+ + Butyryl-ACP + Malonyl-acyl-carrierprotein- → CO2 + 3-Oxohexanoyl-[acp] + ACP  (cytosol)
   Genes: NC_010628_1_144426_145388 or NC_010628_1_2510879_2509419 or NC_010628_1_2513882_2512920 or NC_010628_1_2515293_2514070 or NC_010628_1_4586763_4587887 or NC_010628_1_5668070_5666844 or NC_010628_1_7824676_7826193
   KEGG R04952; MetaNetX MNXR109245

12. Acyl-[acyl-carrier-protein]:malonyl-[acyl-carrier-protein] C-acyltransferase (decarboxylating), EC 2.3.1.179, 2.3.1.41
   H+ + Malonyl-acyl-carrierprotein- + Acetyl-ACP → CO2 + Acetoacetyl-ACP + ACP  (cytosol)
   Genes: NC_010628_1_144426_145388 or NC_010628_1_2510879_2509419 or NC_010628_1_2513882_2512920 or NC_010628_1_2515293_2514070 or NC_010628_1_4586763_4587887 or NC_010628_1_5668070_5666844 or NC_010628_1_7824676_7826193
   KEGG R04355; MetaNetX MNXR100912

13. Decanoyl-[acyl-carrier protein]:malonyl-[acyl-carrier-protein] C-acyltransferase (decarboxylating), EC 2.3.1.179, 2.3.1.41
   H+ + Decanoyl-ACP + Malonyl-acyl-carrierprotein- → CO2 + 3-oxododecanoyl-acp + ACP  (cytosol)
   Genes: NC_010628_1_144426_145388 or NC_010628_1_2510879_2509419 or NC_010628_1_2513882_2512920 or NC_010628_1_2515293_2514070 or NC_010628_1_4586763_4587887 or NC_010628_1_5668070_5666844 or NC_010628_1_7824676_7826193
   KEGG R04963; MetaNetX MNXR109254

14. hexanoyl-[acyl-carrier protein]:malonyl-[acyl-carrier-protein] C-acyltransferase (decarboxylating), EC 2.3.1.179, 2.3.1.41
   H+ + Hexanoyl-ACP + Malonyl-acyl-carrierprotein- → CO2 + 3-oxooctanoyl-acp + ACP  (cytosol)
   Genes: NC_010628_1_144426_145388 or NC_010628_1_2510879_2509419 or NC_010628_1_2513882_2512920 or NC_010628_1_2515293_2514070 or NC_010628_1_4586763_4587887 or NC_010628_1_5668070_5666844 or NC_010628_1_7824676_7826193
   KEGG R04957; MetaNetX MNXR109248

15. Dodecanoyl-[acyl-carrier-protein] hydrolase, EC 3.1.2.21
   H2O + Dodecanoyl-ACP → H+ + ACP + ddca  (cytosol)
   Genes: NC_010628_1_1769438_1766838 or NC_010628_1_612403_610106
   KEGG R04014; MetaNetX MNXR108591

16. 3-oxoacyl-[acyl-carrier-protein] reductase (n-C12:1), EC 1.1.1.100
   H+ + NADPH + 3-oxo-cis-dodec-5-enoyl-[acyl-carrier protein] ⇌ NADP + (R)-3-hydroxy-cis-dodec-5-enoyl-[acyl-carrier protein]  (cytosol)
   Genes: NC_010628_1_2895651_2896391

17. 3-oxoacyl-[acyl-carrier-protein] reductase (n-C14:1), EC 1.1.1.100
   H+ + NADPH + 3-oxo-cis-myristol-7-eoyl-[acyl-carrier protein] ⇌ NADP + (R)-3-hydroxy-cis-myristol-7-eoyl-[acyl-carrier protein]  (cytosol)
   Genes: NC_010628_1_2895651_2896391

18. 3-oxoacyl-[acyl-carrier-protein] reductase (n-C16:1), EC 1.1.1.100
   H+ + NADPH + 3-oxo-cis-palm-9-eoyl-[acyl-carrier protein] ⇌ NADP + (R)-3-hydroxy-cis-palm-9-eoyl-[acyl-carrier protein]  (cytosol)
   Genes: NC_010628_1_2895651_2896391

19. 3-oxoacyl-[acyl-carrier-protein] reductase (n-C18:0), EC 1.1.1.100
   H+ + NADPH + 3-Oxooctadecanoyl-[acyl-carrier protein] ⇌ NADP + R-3-Hydroxyoctadecanoyl-acyl-carrierprotein-  (cytosol)
   Genes: NC_010628_1_2895651_2896391

20. 3-oxoacyl-[acyl-carrier-protein] reductase (n-C18:1), EC 1.1.1.100
   H+ + NADPH + 3-oxo-cis-vacc-11-enoyl-[acyl-carrier protein] ⇌ NADP + (R)-3-hydroxy-cis-vacc-11-enoyl-[acyl-carrier protein]  (cytosol)
   Genes: NC_010628_1_2895651_2896391

21. fatty-acyl-ACP hydrolase, EC 3.1.2.14
   H2O + Decanoyl-ACP → H+ + ACP + Decanoate  (cytosol)
   KEGG R08158; MetaNetX MNXR111735

22. fatty-acyl-ACP hydrolase, EC 3.1.2.14
   H2O + Myristoyl-ACP → H+ + ACP + Myristic acid  (cytosol)
   KEGG R08159; MetaNetX MNXR111736

23. fatty-acyl-ACP hydrolase, EC 3.1.2.14
   H2O + Octanoyl-ACP → H+ + ACP + octanoate  (cytosol)
   KEGG R08157; MetaNetX MNXR111734

24. fatty-acyl-ACP hydrolase, EC 3.1.2.14
   H2O + Octadecanoyl-ACP → H+ + ACP + ocdca  (cytosol)

25. RXN-9548, EC 3.1.2.14
   H2O + Stearoyl-[acyl-carrier protein] → H+ + ACP + ocdca  (cytosol)

Genes: NC_010628_1_2510879_2509419, NC_010628_1_2895651_2896391, NC_010628_1_7824676_7826193, NC_010628_1_144426_145388, NC_010628_1_2513882_2512920, NC_010628_1_2515293_2514070, NC_010628_1_4586763_4587887, NC_010628_1_5668070_5666844, NC_010628_1_1769438_1766838, NC_010628_1_612403_610106